One subsystem of AGORA 1.03 Campylobacter lari RM2100, a genome-scale metabolic model of Campylobacter lari RM2100: 3 reactions and 2 genes.

- 6,7-dihydrobiopterin + H+ + NADH → NAD+ + 5,6,7,8-tetrahydrobiopterin in the cytosol. 6, 7-Dihydropteridine Reductase (EC 1.5.1.34), encoded by g.726.peg.1365.
- GTP + H2O → 7,8-dihydroneopterin 3-triphosphate(4-) + Formate + H+ in the cytosol. GTP Cyclohydrolase I (EC 3.5.4.16), encoded by 306263.1.peg.1316.
- 6,7-dihydrobiopterin + H+ + NADPH → NADP+ + 5,6,7,8-tetrahydrobiopterin in the cytosol. NADPH:6, 7-Dihydropteridine Oxidoreductase Ec:1.5.1.34, encoded by g.726.peg.1365.

Subsystem: Tetrahydrobiopterin metabolism